Exchange and demand reactions in an organism or community that the file does not name
Subsystem of iETEC_1333 (pascalaldo/bigg_models_data), a genome-scale metabolic model of an organism or community that the file does not name. It holds 219 reactions.

Boundary reactions, cytosol, leaves the system: p-Cresol; Aminoacetaldehyde; (2R,4S)-2-methyl-2,3,3,4-tetrahydroxytetrahydrofuran; Oxamate.
Boundary reactions, extracellular space, leaves the system: (R)-Propane-1,2-diol; (S)-Propane-1,2-diol; 1,4-alpha-D-glucan; 2',3'-Cyclic AMP; 2',3'-Cyclic CMP; 2',3'-Cyclic GMP; 2',3'-Cyclic UMP; 2,3-diaminopropionate; meso-2,6-Diaminoheptanedioate; 3,4-Dihydroxyphenylacetaldehyde; 3'-AMP; 3'-cmp; 3'-GMP; 3-hydroxycinnamic acid; 3-Hydroxypropanoate; 3-(3-hydroxy-phenyl)propionate; 3'-UMP; 5-Dehydro-D-gluconate; 5-Methylthio-D-ribose; L-alanine-D-glutamate; L-alanine-D-glutamate-meso-2,6-diaminoheptanedioate; L-alanine-D-glutamate-meso-2,6-diaminoheptanedioate-D-alanine; L-alanine-L-glutamate; N-Acetyl-D-galactosamine 1-phosphate; N-Acetyl-D-glucosamine 1-phosphate; N-Acetylmuramate; 4-Amino-4-deoxy-L-arabinose modified core oligosaccharide lipid A; O-Acetyl-L-serine; silver; Agmatine; beta-Alanine; D-Alanine; L-Alanine; D-Allose; N-Acetyl-D-glucosamine(anhydrous)N-Acetylmuramic acid; L-Arabinose; aerobactin minus Fe3; Aerobactin; L-Arginine; L-Ascorbate; L-Asparagine; L-Aspartate; Chloramphenicol; core oligosaccharide lipid A; core oligosaccharide lipid A diphosphate; coprogen; coprogen unloaded (no Fe(III)); D-Carnitine; Cu+; Hydrogen cyanide; D-Cysteine; L-Cysteine; Deoxyadenosine; dAMP; Decanoate (n-C10:0); dCMP; dGMP; Dihydroxyacetone; dIMP; doxorubicin; dUMP; (enterobacterial common antigen)x4 core oligosaccharide lipid A; phosphoethanolamine KDO(2)-lipid (A); Enterochelin; D-Fructose 6-phosphate; Fe(III)dicitrate; ferric 2,3-dihydroxybenzoylserine; Fe(III)hydroxamate; Fe(III)hydoxamate, unloaded; Ferrichrome minus Fe(III); Fe-enterobactin; ferroxamine; ferroxamine minus Fe(3); fructoselysine; L-Fucose; fusidic acid; D-Glucose 1-phosphate; sn-Glycero-3-phosphocholine; sn-Glycero-3-phosphoethanolamine; Glycerophosphoglycerol; sn-Glycero-3-phospho-1-inositol; Glycerophosphoserine; beta D-Galactose; alpha-D-Galactose 1-phosphate; D-Galactarate; D-Galactonate; L-Galactonate; D-Glucosamine 6-phosphate; GDP; D-Glucuronate 1-phosphate; L-Glutamine; L-Glutamate; D-Glyceraldehyde; (R)-Glycerate; Glycerol 2-phosphate; GMP; hepta-acylated core oligosaccharide lipid A (E. coli); hepta-acylated KDO(2)-lipid (A); Hexadecenoate (n-C16:1); L-Histidine; L-Homoserine; Hexanoate (n-C6:0); L-Idonate; L-Isoleucine; IMP; KDO(2)-lipid IV(A); D-Lactate; L-Lactate; L-Leucine; KDO(2)-lipid (A); cold adapted KDO(2)-lipid (A); Lipoate; L-Lysine; L-Lyxose; D-Malate; L-Malate; Maltopentaose; Maltotetraose; 2(alpha-D-Mannosyl)-D-glycerate; D-Methionine; L-Methionine; L-methionine-R-sulfoxide; L-Methionine Sulfoxide; minocycline; myo-Inositol hexakisphosphate; S-Methyl-L-methionine; novobiocin; (O16 antigen)x4 core oligosaccharide lipid A; Superoxide anion; octanoate (n-C8:0); Phenylacetaldehyde; L-Phenylalanine; (R)-Pantothenate; L-Proline; L-Prolinylglycine; psicoselysine; O-Phospho-L-serine; Quinate; alpha-D-Ribose 5-phosphate; rifampin; D-Ribose; D-Sorbitol; D-Serine; L-Serine; sulfur dioxide; D-tartrate; L-tartrate; Thiocyanate; L-Threonine; L-Threonine O-3-phosphate.
Boundary reactions, extracellular space, leaves the system: L-Tryptophan; tetradecenoate (n-C14:1); tetracycline; L-Tyrosine; Phosphotyrosine; UDP-N-acetyl-D-glucosamine; UDP-N-acetyl-D-galactosamine; UDPglucose; UDPgalactose; UDP-D-glucuronate; UMP; L-Valine; Xanthosine 5'-phosphate; D-Xylose; L-Xylulose; Ferrioxamine-B; tricarballylate; Trithionate; 4-Hydroxy-L-threonine; Ferrioxamine-E-fe; Ferrioxamine-E; Phosphoenolpyruvate; 2-3-dihydroxybenzoylserine trimer; Salmochelin-S4; D-Tagatose; Salmochelin-S2-Fe-III; L-Cystine; 2-3-dihydroxybenzoylserine trimer-Fe-III; Ferrioxamine-B-fe; Salmochelin-S4-Fe-III; D-Glycerate-2-phosphate; Formamide; Membrane LPS mixture; Salmochelin-SX; 2-Aminoethylphosphonate; Isocitrate; O-antigen-x20-core-oligosaccharide-lipid-A; residual-atoms-of-reaction-DMBZIDSYN; Salmochelin-S2; N-Ribosylnicotinamide; Aminoimidazole-riboside; 1-deoxy-D-xylulose; 3-Phospho-D-glycerate; Undecaprenyl diphosphate galactose-rhamnose-mannose-abequose; Ferrioxamine-G-fe; Undecaprenyl diphosphate galactose-rhamnose-mannose-abequose-acetyl; L-gulonate; Ferrioxamine-G; D-Arabitol; Ribitol; Iron; KO-KDO-LIPID A; 3 Hydroxyphenylacetic acid; 3 Nitrotyramine; 6 Aminopenicillanic acid; 4 Hydroxyphenylacetic acid; Penicillin G; O6 antigen x4 core oligosaccharide lipid A; D-Arabinose; 4-Hydroxyphenylacetate.
Boundary reactions, extracellular space, both ways: D-Glucose; selenite; tungstate.
Boundary reactions, extracellular space, closed by default: Chitobiose.
Boundary reactions, periplasm, leaves the system: 2 3 2'3' Tetrakis beta hydroxymyristoyl D glucosaminyl 1 6 beta D glucosamine 1 4' bisphosphate.